Calvin-Benson cycle, glycolysis in Arabidopsis thaliana
Subsystem of Arnold2014_fum2_Cold_Loopless_Rmax (HAHerrmann/FluxSamplingCol0Fum2), a genome-scale metabolic model of Arabidopsis thaliana. It holds 4 reactions and 13 genes.

- 3-Phosphoglycerate + ATP ⇌ 3-Phospho-D-glyceroyl phosphate + ADP in the chloroplast. PGA kinase (EC 2.7.2.3), encoded by PGK1 [AT3G12780] or AT1G56190.
- Glyceraldehyde 3-phosphate ⇌ Dihydroxyacetone phosphate in the chloroplast. TP isomerase (EC 5.3.1.1), encoded by 2*(TPI [AT3G55440] or TIM [AT2G21170]).
- Dihydroxyacetone phosphate + Glyceraldehyde 3-phosphate ⇌ Fructose 1,6-bisphosphate in the chloroplast. FBP aldolase (EC 4.1.2.13), encoded by 4*(PDE345 [AT2G01140] or FBA5 [AT4G26530] or FBA8 [AT3G52930] or FBA2 [AT4G38970] or FBA4 [AT5G03690] or FBA1 [AT2G21330]).
- Fructose 1,6-bisphosphate + H2O, water → Fructose 6-phosphate + Orthophosphate in the chloroplast. FBPase_h (EC 3.1.3.11), encoded by 4*(HCEF1 [AT3G54050]).